Folate biosynthesis in Paucilactobacillus hokkaidonensis JCM 18461
Subsystem of KBase model GCF_000829395.1, a genome-scale metabolic model of Paucilactobacillus hokkaidonensis JCM 18461. It holds 13 reactions and 7 genes.
The model file names no subsystems; reactions are grouped by the subsystem or pathway that their identifiers have in BiGG, VMH, KEGG or MetaCyc, so a group may be only a fragment of its pathway.

reaction | equation | compartment | EC | gene rule | PMID
chorismate:L-glutamine aminotransferase | L-Glutamine + Chorismate <=> L-Glutamate + ADC | cytosol | 2.6.1.85 | LOOC260_RS10365 | -
7,8-dihydropteroate:L-glutamate ligase (ADP-forming) | ATP + L-Glutamate + Dihydropteroate => ADP + Phosphate + H+ + Dihydrofolate | cytosol | 6.3.2.12, 6.3.2.17 | LOOC260_RS06250 and LOOC260_RS07545 | -
Tetrahydrofolate:L-glutamate gamma-ligase (ADP-forming) | ATP + L-Glutamate + Tetrahydrofolate => ADP + Phosphate + H+ + THF-L-glutamate | cytosol | 6.3.2.17 | LOOC260_RS06250 and LOOC260_RS07545 | -
4-amino-4-deoxychorismate pyruvate-lyase | ADC => Pyruvate + H+ + ABEE | cytosol | 4.1.3.38 | - | -
2-amino-4-hydroxy-6-hydroxymethyl-7,8-dihydropteridine-diphosphate:4-aminobenzoate 2-amino-4-hydroxydihydropteridine-6-methenyltransferase | ABEE + 2-Amino-4-hydroxy-6-hydroxymethyl-7-8-dihydropteridinediphosphate => PPi + H+ + Dihydropteroate | cytosol | 2.5.1.15 | LOOC260_RS06240 | -
2-amino-4-hydroxy-6-hydroxymethyl-7,8-dihydropteridine:4-aminobenzoate 2-amino-4-hydroxydihydropteridine-6-methenyltransferase | ABEE + 6-hydroxymethyl dihydropterin <=> H2O + Dihydropteroate | cytosol | 2.5.1.15 | LOOC260_RS06240 | -
GTP 8,9-hydrolase | H2O + GTP => Formamidopyrimidine nucleoside triphosphate | cytosol | 3.5.4.16 | LOOC260_RS06255 | -
formamidopyrimidine nucleoside triphosphate amidohydrolase | H2O + Formamidopyrimidine nucleoside triphosphate <=> Formate + H+ + 2,5-Diaminopyrimidine nucleoside triphosphate | cytosol | 3.5.4.16 | LOOC260_RS06255 | -
2,5-Diaminopyrimidine nucleoside triphosphate mutase | 2,5-Diaminopyrimidine nucleoside triphosphate <=> 2,5-Diamino-6-(5'-triphosphoryl-3',4'-trihydroxy-2'-oxopentyl)- amino-4-oxopyrimidine | cytosol | 3.5.4.16 | LOOC260_RS06255 | -
2-Amino-4-hydroxy-6-(erythro-1,2,3-trihydroxypropyl) dihydropteridine triphosphate hydrolase | 2,5-Diamino-6-(5'-triphosphoryl-3',4'-trihydroxy-2'-oxopentyl)- amino-4-oxopyrimidine => H2O + 7,8-Dihydroneopterin 3'-triphosphate | cytosol | 3.5.4.16 | LOOC260_RS06255 | -
2-Amino-4-hydroxy-6-(erythro-1,2,3-trihydroxypropyl) dihydropteridine triphosphate phosphohydrolase (alkaline optimum) | 3 H2O + 7,8-Dihydroneopterin 3'-triphosphate => 3 Phosphate + 3 H+ + Dihydroneopterin | cytosol | 3.1.3.1 | - | -
2-amino-4-hydroxy-6-(D-erythro-1,2,3-trihydroxypropyl)-7,8-dihydropteridine glycolaldehyde-lyase | Dihydroneopterin <=> Glycolaldehyde + 6-hydroxymethyl dihydropterin | cytosol | 4.1.2.25 | LOOC260_RS06265 | -
ATP:2-amino-4-hydroxy-6-hydroxymethyl-7,8-dihydropteridine 6'-pyrophosphotransferase | ATP + 6-hydroxymethyl dihydropterin <=> AMP + H+ + 2-Amino-4-hydroxy-6-hydroxymethyl-7-8-dihydropteridinediphosphate | cytosol | 2.7.6.3 | LOOC260_RS06260 | -

Genes: LOOC260_RS06240, LOOC260_RS06265, LOOC260_RS06255, LOOC260_RS06260, LOOC260_RS10365, LOOC260_RS06250, LOOC260_RS07545